eco_Lim_v7 (matthewmoore1/Limonene-Project): Membrane Lipid Metabolism
Organism: Escherichia coli str. K-12 substr. MG1655
41 reactions and 15 genes.
The model file names no subsystems; reactions are grouped by the subsystem or pathway that their identifiers have in BiGG, VMH, KEGG or MetaCyc, so a group may be only a fragment of its pathway.

reaction | equation | compartment | EC | gene rule | PMID
acetyl-CoA acyltransferase (hexadecanoyl-CoA), (r) | 3-Oxooctadecanoyl-CoA + CoA <=> Acetyl-CoA + Palmitoyl-CoA (n-C16:0CoA) | cytoplasm | - | fadI [b2342] or fadA [b3845] | -
acetyl-CoA C-acetyltransferase | 2 Acetyl-CoA <=> Acetoacetyl-CoA + CoA | cytoplasm | 2.3.1.9 | atoB [b2224] or fadI [b2342] or fadA [b3845] | -
3-hydroxyacyl-CoA dehydrogenase (acetoacetyl-CoA) | Acetoacetyl-CoA + H+ + NADH <=> (S)-3-Hydroxybutanoyl-CoA + NAD+ | cytoplasm | 1.1.1.35 | fadB [b3846] or fadJ [b2341] | -
3-hydroxyacyl-CoA dehydratase (3-hydroxybutanoyl-CoA) | (S)-3-Hydroxybutanoyl-CoA <=> Crotonoyl-CoA + H2O | cytoplasm | 4.2.1.150, 4.2.1.17, 4.2.1.55 | fadB [b3846] or fadJ [b2341] | -
acyl-CoA dehydrogenase (butanoyl-CoA) | Butanoyl-CoA + FAD <=> Crotonoyl-CoA + FADH2 | cytoplasm | 1.3.3.6, 1.3.8.1, 1.3.8.7 | fadE [b0221] | -
acetyl-CoA C-acyltransferase (butanoyl-CoA) (r) | Acetyl-CoA + Butanoyl-CoA <=> 3-Oxohexanoyl-CoA + CoA | cytoplasm | 2.3.1.16, 2.3.1.9 | fadI [b2342] or fadA [b3845] | -
3-hydroxyacyl-CoA dehydrogenase (3-oxohexanoyl-CoA) | 3-Oxohexanoyl-CoA + H+ + NADH <=> (S)-3-Hydroxyhexanoyl-CoA + NAD+ | cytoplasm | 1.1.1.211, 1.1.1.35 | fadB [b3846] or fadJ [b2341] | -
3-hydroxyacyl-CoA dehydratase (3-hydroxyhexanoyl-CoA) | (S)-3-Hydroxyhexanoyl-CoA <=> H2O + trans-Hex-2-enoyl-CoA | cytoplasm | 4.2.1.17, 4.2.1.74 | fadB [b3846] or fadJ [b2341] | -
acyl-CoA dehydrogenase (hexanoyl-CoA) | FAD + Hexanoyl-CoA (n-C6:0CoA) <=> FADH2 + trans-Hex-2-enoyl-CoA | cytoplasm | 1.3.99.3 | fadE [b0221] | -
acetyl-CoA C-acyltransferase (hexanoyl-CoA) (r) | Acetyl-CoA + Hexanoyl-CoA (n-C6:0CoA) <=> 3-Oxooctanoyl-CoA + CoA | cytoplasm | 2.3.1.9 | fadI [b2342] or fadA [b3845] | -
3-hydroxyacyl-CoA dehydrogenase (3-oxooctanoyl-CoA) | 3-Oxooctanoyl-CoA + H+ + NADH <=> (S)-3-Hydroxyoctanoyl-CoA + NAD+ | cytoplasm | 1.1.1.211, 1.1.1.35 | fadB [b3846] or fadJ [b2341] | -
3-hydroxyacyl-CoA dehydratase (3-hydroxyoctanoyl-CoA) | (S)-3-Hydroxyoctanoyl-CoA <=> H2O + trans-Oct-2-enoyl-CoA | cytoplasm | 4.2.1.17, 4.2.1.74 | fadB [b3846] or fadJ [b2341] | -
acyl-CoA dehydrogenase (octanoyl-CoA) | FAD + Octanoyl-CoA (n-C8:0CoA) <=> FADH2 + trans-Oct-2-enoyl-CoA | cytoplasm | 1.3.3.6, 1.3.8.7, 1.3.8.8 | fadE [b0221] | -
acetyl-CoA C-acyltransferase (octanoyl-CoA) (r) | Acetyl-CoA + Octanoyl-CoA (n-C8:0CoA) <=> 3-Oxodecanoyl-CoA + CoA | cytoplasm | 2.3.1.16, 2.3.1.9 | fadI [b2342] or fadA [b3845] | -
3-hydroxyacyl-CoA dehydrogenase (3-oxodecanoyl-CoA) | 3-Oxodecanoyl-CoA + H+ + NADH <=> (S)-3-Hydroxydecanoyl-CoA + NAD+ | cytoplasm | 1.1.1.211, 1.1.1.35 | fadB [b3846] or fadJ [b2341] | -
3-hydroxyacyl-CoA dehydratase (3-hydroxydecanoyl-CoA) | (S)-3-Hydroxydecanoyl-CoA <=> trans-Dec-2-enoyl-CoA + H2O | cytoplasm | 4.2.1.17, 4.2.1.74 | fadB [b3846] or fadJ [b2341] | -
acyl-CoA dehydrogenase (decanoyl-CoA) | Decanoyl-CoA (n-C10:0CoA) + FAD <=> trans-Dec-2-enoyl-CoA + FADH2 | cytoplasm | 1.3.99.3 | fadE [b0221] | -
acetyl-CoA C-acyltransferase (decanoyl-CoA) (r) | Acetyl-CoA + Decanoyl-CoA (n-C10:0CoA) <=> 3-Oxododecanoyl-CoA + CoA | cytoplasm | 2.3.1.9 | fadI [b2342] or fadA [b3845] | -
3-hydroxyacyl-CoA dehydrogenase (3-oxododecanoyl-CoA) | 3-Oxododecanoyl-CoA + H+ + NADH <=> (S)-3-Hydroxydodecanoyl-CoA + NAD+ | cytoplasm | 1.1.1.211, 1.1.1.35 | fadB [b3846] or fadJ [b2341] | -
3-hydroxyacyl-CoA dehydratase (3-hydroxydodecanoyl-CoA) | (S)-3-Hydroxydodecanoyl-CoA <=> trans-Dodec-2-enoyl-CoA + H2O | cytoplasm | 4.2.1.17, 4.2.1.74 | fadB [b3846] or fadJ [b2341] | -
acyl-CoA dehydrogenase (dodecanoyl-CoA) | Dodecanoyl-CoA (n-C12:0CoA) + FAD <=> trans-Dodec-2-enoyl-CoA + FADH2 | cytoplasm | 1.3.3.6, 1.3.8.7, 1.3.8.8 | fadE [b0221] | -
acetyl-CoA C-acyltransferase (dodecanoyl-CoA) (r) | Acetyl-CoA + Dodecanoyl-CoA (n-C12:0CoA) <=> 3-Oxotetradecanoyl-CoA + CoA | cytoplasm | 2.3.1.16, 2.3.1.9 | fadI [b2342] or fadA [b3845] | -
3-hydroxyacyl-CoA dehydrogenase (3-oxotetradecanoyl-CoA) | 3-Oxotetradecanoyl-CoA + H+ + NADH <=> (S)-3-Hydroxytetradecanoyl-CoA + NAD+ | cytoplasm | 1.1.1.211, 1.1.1.35 | fadB [b3846] or fadJ [b2341] | -
3-hydroxyacyl-CoA dehydratase (3-hydroxytetradecanoyl-CoA) | (S)-3-Hydroxytetradecanoyl-CoA <=> H2O + trans-Tetradec-2-enoyl-CoA | cytoplasm | 4.2.1.17, 4.2.1.74 | fadB [b3846] or fadJ [b2341] | -
acyl-CoA dehydrogenase (tetradecanoyl-CoA) | FAD + Tetradecanoyl-CoA (n-C14:0CoA) <=> FADH2 + trans-Tetradec-2-enoyl-CoA | cytoplasm | 1.3.3.6, 1.3.8.7, 1.3.8.8 | fadE [b0221] | -
3-cis-2-trans-enoyl-CoA isomerase | Tetradecenoyl-CoA (n-C14:1CoA) <=> trans-Tetradec-2-enoyl-CoA | cytoplasm | 5.3.3.8 | fadB [b3846] | -
acetyl-CoA C-acyltransferase (tetradecanoyl-CoA) (r) | Acetyl-CoA + Tetradecanoyl-CoA (n-C14:0CoA) <=> 3-Oxohexadecanoyl-CoA + CoA | cytoplasm | 2.3.1.155, 2.3.1.16, 2.3.1.9 | fadI [b2342] or fadA [b3845] | -
3-hydroxyacyl-CoA dehydrogenase (3-oxohexadecanoyl-CoA) | 3-Oxohexadecanoyl-CoA + H+ + NADH <=> (S)-3-Hydroxyhexadecanoyl-CoA + NAD+ | cytoplasm | 1.1.1.211, 1.1.1.35 | fadB [b3846] or fadJ [b2341] | -
3-hydroxyacyl-CoA dehydratase (3-hydroxyhexadecanoyl-CoA) | (S)-3-Hydroxyhexadecanoyl-CoA <=> H2O + trans-Hexadec-2-enoyl-CoA | cytoplasm | 4.2.1.17, 4.2.1.74 | fadB [b3846] or fadJ [b2341] | -
acyl-CoA dehydrogenase (hexadecanoyl-CoA) | FAD + Palmitoyl-CoA (n-C16:0CoA) <=> FADH2 + trans-Hexadec-2-enoyl-CoA | cytoplasm | 1.3.3.6, 1.3.8.7, 1.3.8.8 | fadE [b0221] | -
3-cis-2-trans-enoyl-CoA isomerase | Hexadecenoyl-CoA (n-C16:1CoA) <=> trans-Hexadec-2-enoyl-CoA | cytoplasm | 5.3.3.8 | fadB [b3846] | -
acetyl-CoA carboxylase | Acetyl-CoA + ATP + Bicarbonate => ADP + H+ + Malonyl-CoA + Phosphate | cytoplasm | 6.4.1.2 | accA [b0185] and accD [b2316] and accB [b3255] and accC [b3256] | -
Malonyl-CoA-ACP transacylase | acyl carrier protein + Malonyl-CoA <=> CoA + Malonyl-[acyl-carrier protein] | cytoplasm | 2.3.1.-, 2.3.1.0, 2.3.1.39 | acpP [b1094] and fabD [b1092] | -
beta-ketoacyl-ACP synthase | Acetyl-ACP + H+ + Malonyl-[acyl-carrier protein] => acyl carrier protein + Acetoacetyl-ACP + CO2 | cytoplasm | 2.3.1.-, 2.3.1.179, 2.3.1.180 | fabB [b2323] or fabF [b1095] | -
Acetyl-CoA ACP transacylase | acyl carrier protein + Acetyl-CoA <=> Acetyl-ACP + CoA | cytoplasm | 2.3.1.-, 2.3.1.179, 2.3.1.180 | acpP [b1094] and fabH [b1091] | -
beta-ketoacyl-ACP synthase (2) | Acetyl-CoA + H+ + Malonyl-[acyl-carrier protein] => Acetoacetyl-ACP + CO2 + CoA | cytoplasm | 2.3.1.180 | fabH [b1091] | -
Malonyl-ACP decarboxylase | H+ + Malonyl-[acyl-carrier protein] => Acetyl-ACP + CO2 | cytoplasm | 2.3.1, 4.1.1.87 | fabB [b2323] | -
acyl-CoA dehydrogenase (octadecanoyl-CoA) | FAD + Stearoyl-CoA (n-C18:0CoA) <=> FADH2 + trans-Octadec-2-enoyl-CoA | cytoplasm | - | fadE [b0221] | -
3-cis-2-trans-enoyl-CoA isomerase | Octadecenoyl-CoA (n-C18:1CoA) <=> trans-Octadec-2-enoyl-CoA | cytoplasm | 5.3.3.8 | fadB [b3846] | -
3-hydroxyacyl-CoA dehydratase (3-hydroxyoctadecanoyl-CoA) | (S)-3-Hydroxyoctadecanoyl-CoA <=> H2O + trans-Octadec-2-enoyl-CoA | cytoplasm | 4.2.1.134, 4.2.1.17 | fadB [b3846] or fadJ [b2341] | -
3-hydroxyacyl-CoA dehydrogenase (3-oxooctadecanoyl-CoA), peroxisomal | 3-Oxooctadecanoyl-CoA + H+ + NADH <=> (S)-3-Hydroxyoctadecanoyl-CoA + NAD+ | cytoplasm | 1.1.1.35 | fadB [b3846] or fadJ [b2341] | -